457421.0 (lanl/friendlyNets): Glycine, serine and threonine metabolism
Organism: Clostridiales bacterium 1_7_47FAA
25 reactions and 54 genes.
The model file names no subsystems; reactions are grouped by the subsystem or pathway that their identifiers have in BiGG, VMH, KEGG or MetaCyc, so a group may be only a fragment of its pathway.

1. ATP:L-aspartate 4-phosphotransferase, EC 2.7.2.4
   ATP + L-Aspartate <-> 4-Phospho-L-aspartate + ADP  (cytosol)
   Genes: EEQ61519.1 or EEQ58481.1

2. L-Aspartate-4-semialdehyde:NADP+ oxidoreductase (phosphorylating), EC 1.2.1.11
   NADPH + H+ + 4-Phospho-L-aspartate -> NADP + Phosphate + L-Aspartate4-semialdehyde  (cytosol)
   Genes: EEQ56412.1

3. L-Homoserine:NAD+ oxidoreductase, EC 1.1.1.3
   L-Homoserine + NAD <-> NADH + H+ + L-Aspartate4-semialdehyde  (cytosol)
   Genes: EEQ59408.1 or EEQ62254.1

4. L-Homoserine:NADP+ oxidoreductase, EC 1.1.1.3
   NADP + L-Homoserine <-> NADPH + H+ + L-Aspartate4-semialdehyde  (cytosol)
   Genes: EEQ59408.1 or EEQ62254.1

5. ATP:(R)-glycerate 3-phosphotransferase, EC 2.7.1.31
   Glycerate + ATP -> 3-Phosphoglycerate + ADP + H+  (cytosol)
   Genes: EEQ58280.1

6. 3-Phospho-D-glycerate:NAD+ 2-oxidoreductase, EC 1.1.1.95
   NAD + 3-Phosphoglycerate <-> 3-Phosphonooxypyruvate + NADH + H+  (cytosol)
   Genes: EEQ56373.1 or EEQ59437.1 or EEQ59842.1 or EEQ58352.1 or EEQ59351.1 or EEQ58513.1 or EEQ59423.1 or EEQ57658.1 or EEQ59170.1 or EEQ62163.1 or EEQ58270.1 or EEQ58377.1 or EEQ59921.1 or EEQ56320.1

7. 3-Phosphoserine:2-oxoglutarate aminotransferase, EC 2.6.1.52
   phosphoserine + 2-Oxoglutarate <-> L-Glutamate + 3-Phosphonooxypyruvate  (cytosol)
   Genes: EEQ58353.1

8. D-Glycerate:NADP+ 2-oxidoreductase, EC 1.1.1.79, 1.1.1.81
   NADP + Glycerate <-> Hydroxypyruvate + NADPH + H+  (cytosol)
   Genes: EEQ57790.1

9. D-Glycerate:NAD+ 2-oxidoreductase, EC 1.1.1.26, 1.1.1.29, 1.1.1.81
   NAD + Glycerate <-> NADH + H+ + Hydroxypyruvate  (cytosol)
   Genes: EEQ57790.1

10. O-phospho-L-homoserine phosphate-lyase (adding water;L-threonine-forming), EC 4.2.3.1, 4.2.99.2
   O-Phospho-L-homoserine + H2O -> Phosphate + L-Threonine  (cytosol)
   Genes: EEQ57590.1 or EEQ58714.1

11. L-threonine ammonia-lyase (2-oxobutanoate-forming), EC 4.3.1.19
   L-Threonine -> 2-Oxobutyrate + NH3  (cytosol)
   Genes: EEQ61930.1

12. L-Threonine:NAD+ oxidoreductase, EC 1.1.1.103
   NAD + L-Threonine <-> L-2-Amino-acetoacetate + NADH + H+  (cytosol)
   Genes: EEQ56972.1

13. L-threonine acetaldehyde-lyase (glycine-forming), EC 4.1.2.5
   L-Threonine <-> Glycine + Acetaldehyde  (cytosol)
   Genes: EEQ58804.1 or EEQ56794.1

14. 5,10-Methylenetetrahydrofolate:glycine hydroxymethyltransferase, EC 2.1.2.1
   H2O + Glycine + 5-10-Methylenetetrahydrofolate <-> Tetrahydrofolate + L-Serine  (cytosol)
   Genes: EEQ58282.1

15. L-serine ammonia-lyase, EC 4.2.1.13, 4.3.1.17, 4.3.1.19
   L-Serine -> NH3 + Pyruvate  (cytosol)
   Genes: EEQ61930.1 or (EEQ60882.1 and EEQ60881.1)

16. L-serine hydro-lyase [adding 1-C-(indol-3-yl)glycerol 3-phosphate; L-tryptophan and glyceraldehyde-3-phosphate-forming], EC 4.2.1.20
   L-Serine + Indoleglycerol phosphate -> H2O + L-Tryptophan + Glyceraldehyde3-phosphate  (cytosol)
   Genes: EEQ58892.1 and EEQ58891.1

17. L-serine hydro-lyase (adding homocysteine; L-cystathionine-forming), EC 4.2.1.22
   L-Serine + Homocysteine -> H2O + (2R)-2-azaniumyl-4-{[(2R)-2-azaniumyl-2-carboxylatoethyl]sulfanyl}butanoate  (cytosol)

18. S-aminomethyldihydrolipoylprotein:(6S)-tetrahydrofolate aminomethyltransferase (ammonia-forming), EC 2.1.2.10
   Tetrahydrofolate + S-Aminomethyldihydrolipoylprotein -> NH3 + 5-10-Methylenetetrahydrofolate + Dihydrolipolprotein  (cytosol)
   Genes: EEQ60583.1 and EEQ60582.1

19. dihydrolipoylprotein:NAD+ oxidoreductase, EC 1.8.1.4
   Dihydrolipolprotein + NAD <-> Lipoylprotein + NADH + H+  (cytosol)
   Genes: EEQ62298.1 or EEQ59236.1 or EEQ60587.1

20. glycine:lipoylprotein oxidoreductase (decarboxylating and acceptor-aminomethylating), EC 1.4.4.2
   Glycine + H+ + Lipoylprotein -> S-Aminomethyldihydrolipoylprotein + CO2  (cytosol)
   Genes: EEQ60584.1 or EEQ60585.1

21. L-Allothreonine acetaldehyde-lyase, EC 4.1.2.48, 4.1.2.49, 4.1.2.5
   L-Allothreonine <-> Glycine + Acetaldehyde  (cytosol)
   Genes: EEQ58804.1 or EEQ56794.1

22. Acetyl-CoA:glycine C-acetyltransferase, EC 2.3.1.29
   Acetyl-CoA + Glycine -> CoA + L-2-Amino-acetoacetate  (cytosol)
   Genes: EEQ56973.1

23. Succinyl-CoA:glycine C-succinyl-transferase(decarboxylating), EC 2.3.1.37
   Glycine + H+ + Succinyl-CoA -> CoA + CO2 + 5-Aminolevulinate  (cytosol)

24. D-serine ammonia-lyase, EC 4.3.1.18
   D-Serine -> NH3 + Pyruvate  (cytosol)
   Genes: EEQ60999.1

25. choline dehydrogenase, EC 1.1.1.1
   NAD + Choline <-> Betaine aldehyde + NADH + H+  (cytosol)
   Genes: EEQ58631.1 or EEQ62036.1 or EEQ60657.1 or EEQ61056.1 or EEQ56952.1 or EEQ60440.1 or EEQ56347.1 or EEQ60448.1 or EEQ59489.1 or EEQ58858.1 or EEQ60446.1 or EEQ62038.1